One subsystem of SRR9220803.asm1 (Gibbons-Lab/2021_microbiome_course_data), a genome-scale metabolic model of an organism or community that the file does not name: 3 reactions and 2 genes.
The model file names no subsystems; reactions are grouped by the subsystem or pathway that their identifiers have in BiGG, VMH, KEGG or MetaCyc, so a group may be only a fragment of its pathway.

1. Phosphoribosylformylglycinamidine synthase, EC 6.3.5.3
   ATP + N2-Formyl-N1-(5-phospho-D-ribosyl)glycinamide + L-Glutamine + H2O => ADP + 2-(Formamido)-N1-(5-phospho-D-ribosyl)acetamidine + L-Glutamate + 2 H+ + Phosphate  (cytosol)
   Genes: k141_15_478

2. Phosphoribosylaminoimidazole synthetase, EC 6.3.3.1
   ATP + 2-(Formamido)-N1-(5-phospho-D-ribosyl)acetamidine => ADP + 5-amino-1-(5-phospho-D-ribosyl)imidazole + H+ + Phosphate  (cytosol)
   Genes: k141_15_482

3. Uricase, EC 1.7.3.3
   2 H2O + O2 + Urate => Allantoin + CO2 + Hydrogen peroxide  (cytosol)

Subsystem: Nucleotides and nucleic acids